One subsystem of AGORA2 Fusobacterium sp 4 8, a genome-scale metabolic model of Fusobacterium sp 4 8, version 2.01: 8 reactions and 9 genes.

- D-Glutamate <-> L-glutamate in the cytosol. glutamate racemase (EC 5.1.1.3), encoded by 469607.3.1153.peg or 469607.3.1738.peg.
- 4-Aminobutanoate + 2-Oxoglutarate <-> L-glutamate + Succinic semialdehyde in the cytosol. 4-aminobutyrate transaminase (EC 2.6.1.19), no gene assigned.
- 2-Oxoglutarate + L-alanine <-> L-glutamate + Pyruvate in the cytosol. L-Alanine Transaminase (EC 2.6.1.2), encoded by 469607.3.1162.peg or 469607.3.1163.peg.
- ATP + L-glutamate + Ammonium -> ADP + L-glutamine + proton + hydrogenphosphate in the cytosol. Glutamine Synthetase (EC 6.3.1.2), encoded by 469607.3.755_19.peg.
- L-glutamine + Water -> L-glutamate + Ammonium in the cytosol. glutaminase (EC 1.4.1.13, 1.4.7.1, 3.5.1.2, 3.5.1.38, 4.3.3.6, 6.3.4.2, 6.3.5.2, 6.3.5.4, 6.3.5.5), encoded by 469607.3.1640.peg.
- L-glutamate + proton -> 4-Aminobutanoate + Carbon dioxide in the cytosol. Glutamate Decarboxylase (EC 4.1.1.15), encoded by 469607.5.peg.1010.
- L-glutamate + Water + Nicotinamide adenine dinucleotide -> 2-Oxoglutarate + proton + Nicotinamide adenine dinucleotide - reduced + Ammonium in the cytosol. glutamate dehydrogenase (NAD) (EC 1.4.1.4), encoded by 469607.3.1516_6.peg.
- L-glutamate + Water + Nicotinamide adenine dinucleotide phosphate <-> 2-Oxoglutarate + proton + Nicotinamide adenine dinucleotide phosphate - reduced + Ammonium in the cytosol. glutamate dehydrogenase (NADP) (EC 1.4.1.4), encoded by 469607.3.1516_2.peg.

Subsystem: Glutamate metabolism